Organism: Rattus norvegicus
Category: Metabolic

Description
A triglyceride (TG, triacylglycerol, TAG, or triacylglyceride) is an ester derived from glycerol and three fatty acids. Triglycerides are the main constituents of body fat in humans and other animals, as well as vegetable fat. They are also present in the blood to enable the bidirectional transference of adipose fat and blood glucose from the liver, and are a major component of human skin oils (Wikipedia). De novo biosynthesis of triglycerides is also known as the phosphatidic acid pathway, and it is mainly associated with the liver and adipose tissue. All membrane-localized enzymes are coloured dark green in the image. First, dihydroxyacetone phosphate (or glycerone phosphate) from glycolysis is used by the cytosolic enzyme glycerol-3-phosphate dehydrogenase [NAD(+)] to synthesize sn-glycerol 3-phosphate. Second, the mitochondrial outer membrane enzyme glycerol-3-phosphate acyltransferase esterifies an acyl-group to the sn-1 position of sn-glycerol 3-phosphate to form 1-acyl-sn-glycerol 3-phosphate (lysophosphatidic acid or LPA). The next three steps are localized to the endoplasmic reticulum membrane. The enzyme 1-acyl-sn-glycerol-3-phosphate acyltransferase converts LPA into phosphatidic acid (1,2-diacyl-sn-glycerol 3-phosphate) by esterifying an acyl-group to the sn-2 position of the glycerol backbone. Next, magnesium-dependent phosphatidate phosphatase catalyzes the conversion of phosphatidic acid into diacylglycerol. Last, the enzyme diacylglycerol O-acyltransferase synthesizes triacylglycerol from diacylglycerol and a fatty acyl-CoA.

Reactions and transport
1. NADH + Dihydroxyacetone phosphate + Hydrogen Ion => NAD + Glycerol 3-phosphate; catalyst: Glycerol-3-phosphate dehydrogenase [NAD(+)], cytoplasmic (Gpd1l)
2. Eicosanoyl-CoA + Glycerol 3-phosphate => Coenzyme A + LPA(20:0/0:0); catalyst: Glycerol-3-phosphate acyltransferase 2, mitochondrial (Gpat2)
3. Transport: LPA(20:0/0:0) [Mitochondrial Outer Membrane] => LPA(20:0/0:0) [Endoplasmic Reticulum Membrane]
4. LPA(20:0/0:0) + Palmityl-CoA => Coenzyme A + PA(20:0/16:0); catalyst: 1-acylglycerol-3-phosphate O-acyltransferase 1
5. Water + PA(20:0/16:0) => DG(20:0/16:0/0:0) + Phosphate; catalyst: Lipin 2
6. DG(20:0/16:0/0:0) + Isononadecanoyl-CoA => TG(20:0/16:0/i-19:0) + Coenzyme A; catalyst: Diacylglycerol O-acyltransferase (Dgat1)

Linked pathways
Glycolysis via Dihydroxyacetone phosphate

Proteins
Glycerol-3-phosphate dehydrogenase [NAD(+)] (Gpd1l, D3ZAP9); Glycerol-3-phosphate acyltransferase 2, mitochondrial (Gpat2, D3ZI76); 1-acylglycerol-3-phosphate O-acyltransferase 1; Lipin 2; Diacylglycerol O-acyltransferase 1 (Dgat1, Q9ERM3)

Metabolites
Coenzyme A; DG(20:0/16:0/0:0); Dihydroxyacetone phosphate; Eicosanoyl-CoA; Glycerol 3-phosphate; Hydrogen Ion; Isononadecanoyl-CoA; LPA(20:0/0:0); NAD; NADH; PA(20:0/16:0); Palmityl-CoA; Phosphate; TG(20:0/16:0/i-19:0); Water

Pathway: De Novo Triacylglycerol Biosynthesis TG(20:0/16:0/i-19:0) (SMP0105459, PW106500)